Path2Models BMID000000141241: Ascorbate and aldarate metabolism
Organism: Deinococcus radiodurans (strain ATCC 13939 / DSM 20539 / JCM 16871 / LMG 4051 / NBRC 15346 / NCIMB 9279 / R1 / VKM B-1422)
3 reactions and 4 genes.
The model assigns no subsystems; reactions are grouped by the KEGG pathway of their KEGG reaction, so a group may be only a fragment of its pathway. Arrows are two-way because the pipeline did not curate directions.

1. 2,5-dioxopentanoate:NADP+ 5-oxidoreductase, EC 1.2.1.-, 1.2.1.26, 1.2.1.3
   H2O + NADP(+) + 2,5-dioxopentanoate <=> 2 H(+) + 2-oxoglutarate + NADPH  (intracellular)
   Genes: DR_A0126 or DR_A0348

2. L-Gulono-1,4-lactone lactonohydrolase, EC 3.1.1.17, 3.1.1.25
   H2O + L-gulono-1,4-lactone <=> H(+) + L-gulonate  (intracellular)
   Genes: DR_0277 or MetaCyc_GH46_286_MONOMER

3. D-Glucuronolactone:NAD+ oxidoreductase, EC 1.2.1.3
   3 H(+) + NADH(2-) + D-glucarate <=> D-glucurono-6,3-lactone + 2 H2O + NAD(+)  (intracellular)
   Genes: DR_A0126 or DR_A0348

Genes: DR_A0126, DR_A0348, DR_0277, MetaCyc_GH46_286_MONOMER